Glycine, serine and threonine metabolism in an organism or community that the file does not name
Subsystem of lane821s003042_shovill (franciscozorrilla/soil_auxo), a genome-scale metabolic model of an organism or community that the file does not name. It holds 4 reactions and 3 genes.
The model file names no subsystems; reactions are grouped by the subsystem or pathway that their identifiers have in BiGG, VMH, KEGG or MetaCyc, so a group may be only a fragment of its pathway.

1. ALAS
   Glycine + H+ + Succinyl-CoA ⇌ 5-Amino-4-oxopentanoate + CO2 + CoA  (cytosol)

2. Betaine-aldehyde dehydrogenase, EC 1.2.1.8
   Betaine aldehyde + H2O + NAD+ → Glycine betaine + 2 H+ + NADH  (cytosol)
   Genes: contig00001_1115

3. Glycine-cleavage complex, EC 1.4.4.2
   Glycine + H+ + Lipoylprotein S2X → S Aminomethyldihydrolipoylprotein CH6NS2X + CO2  (cytosol)
   Genes: contig00001_692

4. 2-Oxobutanoate dehydrogenase, cytosolic
   2-Oxobutanoate + CoA + NAD+ → CO2 + NADH + Propanoyl-CoA  (cytosol)
   Genes: contig00004_83